AGORA2 Helicobacter pylori SNT49: Respiration
Organism: Helicobacter pylori SNT49
6 reactions and 6 genes.
Reactions are grouped by the subsystem they have in other AGORA2 strains.

1. ATP synthase (four protons for one ATP), periplasmatic
   ADP [cytoplasm] + 4 H+ [periplasm] + phosphate [cytoplasm] → ATP [cytoplasm] + H2O [cytoplasm] + 3 H+ [cytoplasm]

2. cytochrome-c oxidase (2 protons), EC 1.9.3.1
   2 Ferrocytochrome C + 2 H+ + 0.5 O2 → 2 Ferricytochrome c + H2O  (cytoplasm)
   Genes: HPSNT_RS00885 or HPSNT_RS00880 or HPSNT_RS00875 or HPSNT_RS00870
   MetaNetX MNXR68605

3. Cytochrome oxidase, proton pump (Menaquinol), periplasmatic
   4 H+ [cytoplasm] + Menaquinol 8 [cytoplasm] + 0.5 O2 [cytoplasm] → H2O [cytoplasm] + 4 H+ [periplasm] + Menaquinone 8 [cytoplasm]

4. Fe2 NAD oxidoreductase
   2 Fe2+ + H+ + NAD+ ⇌ 2 Fe3+ + NADH  (cytoplasm)
   Genes: HPSNT_RS01370
   MetaNetX MNXR7459

5. flavin reductase (NAD), EC 1.5.1.36, 1.5.1.41
   H+ + NADH + Riboflavin → NAD+ + Reduced riboflavin  (cytoplasm)
   Genes: HPSNT_RS02885
   MetaNetX MNXR82867

6. NADH dehydrogenase (ubiquinone-8 & 3.5 protons), periplasmatic
   4.5 H+ [cytoplasm] + NADH [cytoplasm] + Ubiquinone-8 [cytoplasm] → 3.5 H+ [periplasm] + NAD+ [cytoplasm] + Ubiquinol-8 [cytoplasm]

Genes: HPSNT_RS00885, HPSNT_RS00880, HPSNT_RS00875, HPSNT_RS00870, HPSNT_RS01370, HPSNT_RS02885